AGORA2 Escherichia coli EC1738: Valine, leucine, and isoleucine metabolism
Organism: Escherichia coli EC1738
32 reactions and 37 genes.

1. acyl-CoA dehydrogenase (Isobutiryl-CoA) (ACOADH2), EC 1.3.8.1
   2 isobutyryl-CoA(4-) + O2 -> 2 2-Methylprop-2-enoyl-CoA + 2 H2O  (cytosol)
   Genes: ECEC1738_RS22800
   MetaNetX MNXR428

2. (2S)-alpha-Leucine 2,3-aminomutase (ALAM)
   L-leucine <-> (3R)-beta-Leucine  (cytosol)
   Genes: ECEC1738_RS10390

3. dihydroxy-acid dehydratase (2,3-dihydroxy-3-methylbutanoate) (DHAD1), EC 4.2.1.9
   (R)-2,3-Dihydroxy-3-methylbutanoate -> 3-methyl-2-oxobutanoate + H2O  (cytosol)
   Genes: 1005535.3.4868.peg
   MetaNetX MNXR68691

4. 3-methyl-2-oxobutanoate synthase (3MOBS), EC 2.3.3.13, 4.1.3.12
   3-Carboxy-3-hydroxy-4-methylpentanoate + CoA + H+ <-> 3-methyl-2-oxobutanoate + Acetyl-CoA + H2O  (cytosol)
   Genes: 1005535.3.307.peg
   MetaNetX MNXR3135

5. Valine Transaminase (VALTA), EC 2.6.1.42, 2.6.1.6
   2-Oxoglutarate + L-valine <-> 3-methyl-2-oxobutanoate + L-glutamate  (cytosol)
   Genes: 1005535.3.4867_18.peg
   KEGG R01214; MetaNetX MNXR96230

6. Valine-pyruvate aminotransferase, reversible (VPAMTr), EC 2.6.1.66
   Pyruvate + L-valine <-> 3-methyl-2-oxobutanoate + L-alanine  (cytosol)
   Genes: 1005535.3.4686.peg
   MetaNetX MNXR5342

7. Isoleucine Transaminase (ILETA), EC 2.6.1.42
   2-Oxoglutarate + L-isoleucine <-> 3-methyl-2-oxopentanoate + L-glutamate  (cytosol)
   Genes: 1005535.3.4867_18.peg
   Rhea 24804; KEGG R02199; MetaNetX MNXR96228

8. 2-oxoisovalerate dehydrogenase (acylating; 3-methyl-2-oxopentanoate) (OIVD3), EC 1.2.1.25
   3-methyl-2-oxopentanoate + CoA + NAD+ -> 2-methylbutanoyl-CoA(4-) + CO2 + NADH  (cytosol)
   MetaNetX MNXR79602

9. (S)-2-methylbutanoyl-CoA:oxygen 2,3-oxidoreductase (ACOAD20), EC 1.3.8.1
   2 2-methylbutanoyl-CoA(4-) + O2 -> 2 2-methylcrotonoyl-CoA(4-) + 2 H2O  (cytosol)
   Genes: ECEC1738_RS22800
   MetaNetX MNXR79601

10. Leucine Transaminase (LEUTA), EC 2.6.1.42, 2.6.1.6, 2.6.1.67
   2-Oxoglutarate + L-leucine <-> 4-methyl-2-oxopentanoate + L-glutamate  (cytosol)
   Genes: 1005535.3.4867_18.peg
   Rhea 18324; KEGG R01090; MetaNetX MNXR96229

11. 2-oxoisovalerate dehydrogenase (acylating; 4-methyl-2-oxopentaoate) (OIVD1r), EC 1.2.1.25
   4-methyl-2-oxopentanoate + CoA + NAD+ <-> CO2 + Isovaleryl-CoA + NADH  (cytosol)
   MetaNetX MNXR3955

12. 3 hydroxyisobutyrate dehydrogenase (HIBD), EC 1.1.1.31
   3-hydroxy-2-methylpropanoate + NAD+ -> 2-methyl-3-oxopropanoate + H+ + NADH  (cytosol)
   Genes: ECEC1738_RS10040 or ECEC1738_RS02635
   MetaNetX MNXR2960

13. (2R,3S)-3-methylmalate:NAD+ oxidoreductase (IPMD2)
   D-erythro-3-Methylmalate + NAD+ -> 2-Oxobutanoate + CO2 + NADH  (cytosol)
   Genes: 1005535.3.306.peg

14. (S)-2-Aceto-2-hydroxybutanoate pyruvate-lyase (carboxylating) (ACHBPL), EC 2.2.1.6
   2-Oxobutanoate + Hydroxy ethyl Thiamin diphosphate <-> (S)-2-Aceto-2-hydroxybutanoate + Thiamine diphosphate  (cytosol)
   Genes: 1005535.3.311_6.peg or 1005535.3.312_7.peg or 1005535.3.4774_7.peg or 1005535.3.4775_6.peg or 1005535.3.4865_6.peg or 1005535.3.4866_7.peg
   MetaNetX MNXR79679

15. (S)-2-Aceto-2-hydroxybutanoate isomerase (2AHBUTI), EC 1.1.1.86, 5.4.99.3
   (S)-2-Aceto-2-hydroxybutanoate <-> (R)-3-Hydroxy-3-methyl-2-oxopentanoate  (cytosol)
   Genes: (ECEC1738_RS02995 or WP_001301798.1) or (ECEC1738_RS02995 or WP_001301798.1)
   MetaNetX MNXR76597

16. (R)-2,3-Dihydroxy-3-methylpentanoate:NADP+ oxidoreductase (23DHMPO), EC 1.1.1.86
   (R)-2,3-Dihydroxy-3-methylpentanoate + NADP+ <-> (R)-3-Hydroxy-3-methyl-2-oxopentanoate + H+ + NADPH  (cytosol)
   Genes: (ECEC1738_RS02995 or WP_001301798.1) or (WP_001301798.1 or ECEC1738_RS02995)
   MetaNetX MNXR83171

17. ketol-acid reductoisomerase (2-Acetolactate) (KARA2), EC 1.1.1.86
   (S)-2-Aceto-2-hydroxybutanoate + H+ + NADPH <-> (R)-2,3-Dihydroxy-3-methylpentanoate + NADP+  (cytosol)
   Genes: 1005535.3.4871.peg

18. Dihydroxy-acid dehydratase (2,3-dihydroxy-3-methylpentanoate) (DHAD2), EC 4.2.1.9
   (R)-2,3-Dihydroxy-3-methylpentanoate -> 3-methyl-2-oxopentanoate + H2O  (cytosol)
   Genes: 1005535.3.4868.peg
   MetaNetX MNXR79704

19. pyruvatethiamin diphosphate acetaldehydetransferase (ACLS_a), EC 2.2.1.6
   H+ + Pyruvate + Thiamine diphosphate -> CO2 + Hydroxy ethyl Thiamin diphosphate  (cytosol)
   Genes: ((ECEC1738_RS03485 or WP_001301948.1 or ECEC1738_RS03020 or ECEC1738_RS23655) and (ECEC1738_RS03480 or ECEC1738_RS23660 or ECEC1738_RS03025)) or (WP_000003820.1 or ECEC1738_RS23490) or (WP_000751612.1 or WP_000168421.1)
   MetaNetX MNXR73600

20. 2-Acetolactate pyruvate-lyase (carboxylating) (ACLS_b), EC 2.2.1.6
   (S)-2-Acetolactate + Thiamine diphosphate <-> Hydroxy ethyl Thiamin diphosphate + Pyruvate  (cytosol)
   Genes: 1005535.3.311_6.peg or 1005535.3.312_7.peg or 1005535.3.4774_7.peg or 1005535.3.4775_6.peg or 1005535.3.4865_6.peg or 1005535.3.4866_7.peg
   MetaNetX MNXR70454

21. acetolactate synthase (ACLS), EC 2.2.1.6
   H+ + 2 Pyruvate -> (S)-2-Acetolactate + CO2  (cytosol)
   Genes: WP_000751612.1 or WP_000168421.1
   MetaNetX MNXR68259

22. (S)-2-Acetolactate isomerase (ALACI), EC 5.4.99.3, 1.1.1.86
   (S)-2-Acetolactate <-> 2-Oxo-3-hydroxyisovalerate  (cytosol)
   Genes: 1005535.3.4871.peg
   MetaNetX MNXR74397

23. ketol-acid reductoisomerase (2,3-dihydroxy-3-methylbutanoate) (KARA3), EC 1.1.1.86
   (R)-2,3-Dihydroxy-3-methylbutanoate + NADP+ <-> 2-Oxo-3-hydroxyisovalerate + H+ + NADPH  (cytosol)
   Genes: 1005535.3.4871.peg
   MetaNetX MNXR74267

24. ketol-acid reductoisomerase (2,3-dihydroxy-3-methylbutanoate) (KARA1), EC 1.1.1.86
   (R)-2,3-Dihydroxy-3-methylbutanoate + NADP+ <-> (S)-2-Acetolactate + H+ + NADPH  (cytosol)
   Genes: 1005535.3.4871.peg
   MetaNetX MNXR69294

25. Lipoamide synthase (LPAMS), EC 1.2.4.1
   S-Acetyldihydrolipoamide + Thiamine diphosphate -> Hydroxy ethyl Thiamin diphosphate + lipoamide  (cytosol)
   Genes: ECEC1738_RS23490 or WP_000003820.1
   MetaNetX MNXR79609

26. 3-isopropylmalate dehydrogenase (EC 1.1.1.85) (IPMDr)
   3-Carboxy-2-hydroxy-4-methylpentanoate + NAD+ <-> 3-Carboxy-4-methyl-2-oxopentanoate + H+ + NADH  (cytosol)
   Genes: 1005535.3.306.peg
   MetaNetX MNXR3132

27. 2-Oxo-4-methyl-3-carboxypentanoate decarboxylation (OMCDC), EC 1.1.1.85
   3-Carboxy-4-methyl-2-oxopentanoate + H+ -> 4-methyl-2-oxopentanoate + CO2  (cytosol)
   MetaNetX MNXR3962

28. 3-isopropylmalate dehydratase (IPPMIa), EC 4.2.1.33
   3-Carboxy-2-hydroxy-4-methylpentanoate <-> 2-Isopropylmaleate + H2O  (cytosol)
   Genes: 1005535.3.304_16.peg or 1005535.3.305_15.peg
   MetaNetX MNXR3134

29. 2-isopropylmalate hydratase (IPPMIb), EC 4.2.1.33
   2-Isopropylmaleate + H2O <-> 3-Carboxy-3-hydroxy-4-methylpentanoate  (cytosol)
   Genes: 1005535.3.304_16.peg or 1005535.3.305_15.peg
   MetaNetX MNXR3133

30. 2-Methylacetyl-CoA thiolase (MACCOAT), EC 2.3.1.16
   2-methylacetoacetyl-CoA(4-) + CoA -> Acetyl-CoA + Propanoyl-CoA  (cytosol)
   Genes: ECEC1738_RS10035 or WP_000438736.1 or WP_000531969.1 or ECEC1738_RS02640
   MetaNetX MNXR342

31. Methylmalonyl Coenzyme A Decarboxylase (MMCD), EC 4.1.1.9
   H+ + (S)-methylmalonyl-CoA(5-) -> CO2 + Propanoyl-CoA  (cytosol)
   Genes: WP_000122080.1 or ECEC1738_RS07440
   MetaNetX MNXR74464

32. (2R,3S)-2-methylmalyl-CoA hydro-lyase (2-methylfumaryl-CoA-forming) (MMCOAHL)
   L-erythro-3-Methylmalyl-CoA <-> H2O + H+ + Mesaconyl-CoA  (cytosol)
   Genes: ECEC1738_RS10040 or ECEC1738_RS02635